One carbon pool by folate in Fusobacterium gonidiaformans ATCC 25563
Subsystem of 469615.12 (emmamglass/ProbioticsAndWomensHealth), a genome-scale metabolic model of Fusobacterium gonidiaformans ATCC 25563. It holds 13 reactions and 10 genes.
The model file names no subsystems; reactions are grouped by the subsystem or pathway that their identifiers have in BiGG, VMH, KEGG or MetaCyc, so a group may be only a fragment of its pathway.
The model names genes by KEGG entries, such as fgo:C4N16_03620. These are probably homologs, not this organism's own genes.

1. 5-Formyltetrahydrofolate:L-glutamate N-formiminotransferase, EC 2.1.2.5
   5-Formyltetrahydrofolate + L-Glutamate => Tetrahydrofolate + N-Formyl-L-glutamate + H+  (cytosol)
   Genes: fgo:C4N16_03620 or caby:Cabys_2265

2. 10-Formyltetrahydrofolate:L-methionyl-tRNA N-formyltransferase, EC 2.1.2.9
   10-Formyltetrahydrofolate + L-Methionyl-tRNA <=> N-Formylmethionyl-tRNA + H+ + Tetrahydrofolate  (cytosol)
   Genes: fgo:C4N16_08285 or srb:P148_SR1C001G0826 or tmr:Tmar_0918

3. Formate--Tetrahydrofolate Ligase, EC 6.3.4.3
   ATP + Formate + Tetrahydrofolate <=> ADP + Phosphate + 10-Formyltetrahydrofolate  (cytosol)
   Genes: fgo:C4N16_05365

4. Methenyltetrahydrofolate Cyclohydrolase, EC 3.5.4.9
   H+ + 10-Formyltetrahydrofolate <=> 5-10-Methenyltetrahydrofolate + H2O  (cytosol)
   Genes: fgo:C4N16_08280 or fna:OOM_0403

5. Methylenetetrahydrofolate Dehydrogenase (Nadp+), EC 1.5.1.5
   NADPH + 5-10-Methenyltetrahydrofolate <=> NADP + 5-10-Methylenetetrahydrofolate  (cytosol)
   Genes: fgo:C4N16_08280 or fna:OOM_0403

6. N2-Formyl-N1-(5-phospho-D-ribosyl)glycinamide formyltransferase, EC 2.1.2.2
   2 H+ + Tetrahydrofolate + N-Formyl-GAR <=> H2O + 5-10-Methenyltetrahydrofolate + GAR  (cytosol)
   Genes: fgo:C4N16_06085

7. 5-Formiminotetrahydrofolate ammonia-lyase (cyclizing), EC 4.3.1.4
   2 H+ + 5-Formiminotetrahydrofolate <=> NH3 + 5-10-Methenyltetrahydrofolate  (cytosol)
   Genes: caby:Cabys_2265

8. 5,6,7,8-Tetrahydrofolate:Nadp+ Oxidoreductase, EC 1.5.1.3
   Folate + 2 NADPH + 2 H+ <=> 2 NADP + Tetrahydrofolate  (cytosol)
   Genes: fgo:C4N16_02300

9. 5,6,7,8-tetrahydrofolate:NADP+ oxidoreductase, EC 1.5.1.3
   NADP + Tetrahydrofolate <=> NADPH + H+ + Dihydrofolate  (cytosol)
   Genes: fgo:C4N16_02300

10. Dihydrofolate:NAD+ oxidoreductase, EC 1.5.1.3
   NAD + Dihydrofolate <=> NADH + H+ + Folate  (cytosol)
   Genes: fgo:C4N16_02300

11. 5,6,7,8-Tetrahydrofolate:NAD+ oxidoreductase, EC 1.5.1.3
   2 NAD + Tetrahydrofolate <=> 2 NADH + 2 H+ + Folate  (cytosol)
   Genes: fgo:C4N16_02300

12. Dihydrofolate:NADP+ oxidoreductase, EC 1.5.1.3
   NADP + Dihydrofolate <=> NADPH + H+ + Folate  (cytosol)
   Genes: fgo:C4N16_02300

13. 5,6,7,8-Tetrahydrofolate:NAD+ oxidoreductase, EC 1.5.1.3
   NADH + H+ + Dihydrofolate <=> NAD + Tetrahydrofolate  (cytosol)
   Genes: fgo:C4N16_02300

Genes: fgo:C4N16_03620, caby:Cabys_2265, fgo:C4N16_08285, srb:P148_SR1C001G0826, tmr:Tmar_0918, fgo:C4N16_08280, fna:OOM_0403, fgo:C4N16_05365, fgo:C4N16_02300, fgo:C4N16_06085